Nicotinate and nicotinamide metabolism in Akkermansia muciniphila (metagenomic species pangenome msp_0025)
Subsystem of Gut microbiome atlas model msp_0025, a genome-scale metabolic model of Akkermansia muciniphila (metagenomic species pangenome msp_0025). It holds 18 reactions.
The model file names no subsystems; reactions are grouped by the subsystem or pathway that their identifiers have in BiGG, VMH, KEGG or MetaCyc, so a group may be only a fragment of its pathway.

1. NAD+ phosphohydrolase, EC 3.6.1.22, 3.6.1.9
   H2O + NAD -> AMP + Nicotinamide ribonucleotide  (cytosol)

2. ATP:nicotinamide-nucleotide adenylyltransferase, EC 2.7.7.1, 2.7.7.18
   ATP + Nicotinamide ribonucleotide <-> NAD + PPi  (cytosol)

3. Nicotinamide-nucleotide:pyrophosphate, EC 2.4.2.12
   PPi + Nicotinamide ribonucleotide <-> H+ + PRPP + Nicotinamide  (cytosol)

4. Nicotinate-nucleotide:pyrophosphate phosphoribosyltransferase, EC 2.4.2.19
   CO2 + PPi + Nicotinate ribonucleotide <-> 2 H+ + PRPP + Quinolinate  (cytosol)

5. Nicotinamide amidohydrolase, EC 3.5.1.19
   H2O + Nicotinamide -> NH3 + Niacin  (cytosol)

6. Nicotinate D-ribonucleoside:orthophosphate ribosyltransferase, EC 2.4.2.1
   Phosphate + Nicotinate D-ribonucleoside <-> Niacin + Ribose 1-phosphate  (cytosol)

7. N-Ribosylnicotinamide:orthophosphate ribosyltransferase, EC 2.4.2.1
   Phosphate + N-Ribosylnicotinamide <-> Nicotinamide + Ribose 1-phosphate  (cytosol)

8. Nicotinamide-D-ribonucleotide amidohydrolase, EC 3.5.1.42
   H2O + Nicotinamide ribonucleotide -> NH3 + Nicotinate ribonucleotide  (cytosol)

9. ATP:nicotinamide-nucleotide adenylyltransferase, EC 2.7.7.1, 2.7.7.18
   ATP + Nicotinate ribonucleotide <-> PPi + Deamido-NAD  (cytosol)

10. Deamino-NAD+:ammonia ligase (AMP-forming), EC 6.3.1.5
   ATP + NH3 + Deamido-NAD -> NAD + PPi + AMP  (cytosol)

11. Deamido-NAD+:L-glutamine amido-ligase (AMP-forming), EC 6.3.5.1
   H2O + ATP + L-Glutamine + Deamido-NAD -> NAD + PPi + AMP + L-Glutamate  (cytosol)

12. Deamino-NAD+ nucleotidohydrolase, EC 3.6.1.9, 3.6.1.22
   H2O + Deamido-NAD -> AMP + Nicotinate ribonucleotide  (cytosol)

13. Nicotinate D-ribonucleotide phosphohydrolase, EC 3.1.3.5
   H2O + Nicotinate ribonucleotide -> Phosphate + H+ + Nicotinate D-ribonucleoside  (cytosol)

14. Nicotinamide ribonucleotide phosphohydrolase, EC 3.1.3.5
   H2O + Nicotinamide ribonucleotide -> Phosphate + H+ + N-Ribosylnicotinamide  (cytosol)

15. ATP:NAD+ 2'-phosphotransferase, EC 2.7.1.23
   ATP + NAD -> NADP + ADP  (cytosol)

16. L-aspartate oxidase, EC 1.4.3.16
   O2 + L-Aspartate -> H2O2 + H+ + Iminoaspartate  (cytosol)

17. quinolinate synthase, EC 2.5.1.72
   Glycerone-phosphate + Iminoaspartate -> 2 H2O + Phosphate + H+ + Quinolinate  (cytosol)

18. 2,3-Dimethylmalate pyruvate-lyase, EC 4.1.3.32
   2,3-Dimethylmalate -> Pyruvate + Propionate  (cytosol)